168.12 (emmamglass/Bacterial_Pathogens_GENRE_Database): Fructose and mannose metabolism
Organism: Treponema pallidum subsp. pertenue
7 reactions and 7 genes.
The model file names no subsystems; reactions are grouped by the subsystem or pathway that their identifiers have in BiGG, VMH, KEGG or MetaCyc, so a group may be only a fragment of its pathway.
The model names genes by KEGG entries, such as tpa:TP_0505. These are probably homologs, not this organism's own genes.

reaction | equation | compartment | EC | gene rule | PMID
rxn32488_c: ATP:D-mannose 6-phosphotransferase | D-Mannose + ATP <-> D-mannose-6-phosphate + ADP + H+ | cytosol | 2.7.1.1, 2.7.1.7 | tpa:TP_0505 | -
rxn32684_c: D-mannose-6-phosphate aldose-ketose-isomerase | D-mannose-6-phosphate <-> 6-O-phosphonato-beta-D-fructofuranose | cytosol | 5.3.1.8 | taz:TREAZ_0923 | -
rxn15298_c: Diphosphate:Beta-D-Fructose-6-Phosphate 1-Phosphotransferase | PPi + 6-O-phosphonato-beta-D-fructofuranose <-> Phosphate + H+ + 1,6-di-O-phosphonato-beta-D-fructofuranose | cytosol | 2.7.1.90 | tpc:TPECDC2_0542 | -
rxn32658_c: ATP:D-fructose 6-phosphotransferase | ATP + D-Fructose <-> ADP + H+ + 6-O-phosphonato-beta-D-fructofuranose | cytosol | 2.7.1.1, 2.7.1.4 | tpa:TP_0505 | -
rxn06348_c: Protein-N(pai)-phosphohistidine:sugar N(pai)-phosphotransferase | Protein N-pros-phosphohistidine + D-Fructose <-> D-fructose-1-phosphate + Protein histidine | cytosol | 2.7.1.69 | tsu:Tresu_0404 or cck:Ccar_01675 | -
rxn38459_c: D-Fructose 1-phosphate D-glyceraldehyde-3-phosphate-lyase | D-fructose-1-phosphate <-> D-Glyceraldehyde + Glycerone-phosphate | cytosol | 4.1.2.13 | tpa:TP_0662 | -
rxn06224_c: Protein-N(pai)-phosphohistidine:sugar N(pai)-phosphotransferase | D-Mannitol + Protein N-pros-phosphohistidine <-> 1-O-phosphonato-D-mannitol + Protein histidine | cytosol | 2.7.1.69 | dat:HRM2_08670 | -

Genes: tpc:TPECDC2_0542, tpa:TP_0505, tsu:Tresu_0404, cck:Ccar_01675, taz:TREAZ_0923, dat:HRM2_08670, tpa:TP_0662